Folate Metabolism in an organism or community that the file does not name
Subsystem of B_fragilis_HM_709 (behzadk/ParaGEM), a genome-scale metabolic model of an organism or community that the file does not name. It holds 15 reactions and 13 genes.
The model file names no subsystems; reactions are grouped by the subsystem or pathway that their identifiers have in BiGG, VMH, KEGG or MetaCyc, so a group may be only a fragment of its pathway.

1. Alkaline phosphatase  Dihydroneopterin, EC 3.1.3.1
   2-Amino-4-hydroxy-6-(erythro-1,2,3-trihydroxypropyl)dihydropteridine triphosphate + 3 H2O → Dihydroneopterin + 2 H+ + 3 Phosphate  (cytosol)
   Genes: EIK38878_1 or EIK39512_1

2. Formimidoyltransferase cyclodeaminase reversible, EC 4.3.1.4
   2 H+ + 5forthf c → 5,10-Methenyltetrahydrofolate + Ammonium  (cytosol)

3. Methenyltetrahydrofolate cyclohydrolase, EC 3.5.4.9
   H2O + 5,10-Methenyltetrahydrofolate ⇌ 10-Formyltetrahydrofolate + H+  (cytosol)
   Genes: EIK36882_1 or EIK37842_1 or EIK39883_1

4. Methylenetetrahydrofolate dehydrogenase (NADP), EC 1.5.1.5
   5,10-Methylenetetrahydrofolate + Nicotinamide adenine dinucleotide phosphate ⇌ 5,10-Methenyltetrahydrofolate + Nicotinamide adenine dinucleotide phosphate - reduced  (cytosol)
   Genes: EIK36882_1

5. Tetrahydrofolate aminomethyltransferase, EC 2.1.2.10
   H2O + 5,10-Methenyltetrahydrofolate → 5-Formyltetrahydrofolate + H+  (cytosol)
   Genes: EIK39881_1

6. 5 formethyltetrahydrofolate cyclo ligase, EC 6.3.3.2
   5-Formyltetrahydrofolate + ATP → ADP + 5,10-Methenyltetrahydrofolate + Phosphate  (cytosol)
   Genes: EIK38428_1

7. 5-Formyltetrahydrofolate, EC 2.1.2.5
   5-Formyltetrahydrofolate + L-Glutamate + H+ → 5,6,7,8-Tetrahydrofolate + N-Formyl-L-glutamate  (cytosol)
   Genes: EIK37840_1

8. Formate-tetrahydrofolate ligase, EC 6.3.4.3
   ATP + Formate + 5,6,7,8-Tetrahydrofolate → 10-Formyltetrahydrofolate + ADP + Phosphate  (cytosol)
   Genes: EIK36882_1 or EIK39883_1

9. Formimidoyltransferase cyclodeaminase, EC 4.3.1.4
   L-Glutamate + 5forthf c ⇌ H+ + 5,6,7,8-Tetrahydrofolate + N-Formimidoyl-L-glutamate  (cytosol)
   Genes: EIK37840_1

10. Glycine Cleavage System, EC 2.1.2.10
   Glycine + Nicotinamide adenine dinucleotide + 5,6,7,8-Tetrahydrofolate → CO2 + 5,10-Methylenetetrahydrofolate + Nicotinamide adenine dinucleotide - reduced + Ammonium  (cytosol)
   Genes: EIK37682_1

11. Methylenetetrahydrofolate dehydrogenase  NAD, EC 1.5.1.15
   5,10-Methylenetetrahydrofolate + Nicotinamide adenine dinucleotide → 5,10-Methenyltetrahydrofolate + Nicotinamide adenine dinucleotide - reduced  (cytosol)
   Genes: EIK39715_1

12. 5 10 methylenetetrahydrofolatereductase  NADPH, EC 1.5.1.20
   2 H+ + 5,10-Methylenetetrahydrofolate + Nicotinamide adenine dinucleotide phosphate - reduced → 5-Methyltetrahydrofolate + Nicotinamide adenine dinucleotide phosphate  (cytosol)
   Genes: EIK36412_1 or EIK37416_1

13. Glycolaldehyde dehydrogenase, EC 1.2.1.21
   Glycolaldehyde + H2O + Nicotinamide adenine dinucleotide → Glycolate + 2 H+ + Nicotinamide adenine dinucleotide - reduced  (cytosol)

14. Dihydrofolate reductase
   7,8-Dihydrofolate + Nicotinamide adenine dinucleotide phosphate ⇌ Nicotinamide adenine dinucleotide phosphate - reduced + Folate  (cytosol)
   Genes: EIK37580_1

15. Folate reductase, EC 1.5.1.3
   Nicotinamide adenine dinucleotide phosphate - reduced + Folate → 7,8-Dihydrofolate + Nicotinamide adenine dinucleotide phosphate  (cytosol)